Pathway: Lipoic acid metabolism - Sphingorhabdus sp. M41
KEGG pathway sphg00785
Organism: Sphingorhabdus sp. M41 (Prokaryotes > Bacteria > Alphaproteobacteria > Sphingorhabdus)
Projected from a reference pathway through KEGG orthologs, so not all of it need apply to this organism.
Class: Metabolism > Metabolism of cofactors and vitamins

Pyruvate oxidation, pyruvate => acetyl-CoA (module M00307, complete in this genome):
1. Pyruvate + Thiamin diphosphate => 2-(alpha-Hydroxyethyl)thiamine diphosphate. Pyruvate + Thiamin diphosphate <=> 2-(alpha-Hydroxyethyl)thiamine diphosphate + CO2 (R00014, EC 1.2.4.1). Catalysed by pyruvate dehydrogenase E1 component subunit alpha: AZE99_06585, AZE99_07925; pyruvate dehydrogenase E1 component subunit beta: AZE99_06590, AZE99_07920.
2. 2-(alpha-Hydroxyethyl)thiamine diphosphate + Enzyme N6-(lipoyl)lysine <=> [Dihydrolipoyllysine-residue acetyltransferase] S-acetyldihydrolipoyllysine + Thiamin diphosphate (R03270, EC 1.2.4.1). Catalysed by pyruvate dehydrogenase E1 component subunit alpha: AZE99_06585, AZE99_07925; pyruvate dehydrogenase E1 component subunit beta: AZE99_06590, AZE99_07920.
3. [Dihydrolipoyllysine-residue acetyltransferase] S-acetyldihydrolipoyllysine => Acetyl-CoA + Enzyme N6-(dihydrolipoyl)lysine. Acetyl-CoA + Enzyme N6-(dihydrolipoyl)lysine <=> CoA + [Dihydrolipoyllysine-residue acetyltransferase] S-acetyldihydrolipoyllysine (R02569, EC 2.3.1.12). Catalysed by pyruvate dehydrogenase E2 component (dihydrolipoyllysine-residue acetyltransferase): AZE99_07785, AZE99_07915.
  Alternative to steps 1-3: Pyruvate => Acetyl-CoA. Pyruvate + CoA + NAD+ <=> Acetyl-CoA + CO2 + NADH + H+ (R00209, EC 1.2.1.104). Catalysed by pyruvate dehydrogenase E1 component subunit alpha: AZE99_06585, AZE99_07925; pyruvate dehydrogenase E1 component subunit beta: AZE99_06590, AZE99_07920; dihydrolipoyl dehydrogenase: AZE99_01220, AZE99_07015, AZE99_07795; pyruvate dehydrogenase E2 component (dihydrolipoyllysine-residue acetyltransferase): AZE99_07785, AZE99_07915.
4. Enzyme N6-(dihydrolipoyl)lysine <=> Enzyme N6-(lipoyl)lysine. Enzyme N6-(dihydrolipoyl)lysine + NAD+ <=> Enzyme N6-(lipoyl)lysine + NADH + H+ (R07618, EC 1.8.1.4). Catalysed by dihydrolipoyl dehydrogenase: AZE99_01220, AZE99_07015, AZE99_07795.

Lipoic acid biosynthesis, plants and bacteria, octanoyl-ACP => dihydrolipoyl-E2/H (module M00881, complete in this genome):
1. Octanoyl-[acp] => [Lipoyl-carrier protein E2]-N6-octanoyl-L-lysine. Octanoyl-[acp] + Lipoyl-carrier protein E2 <=> [Lipoyl-carrier protein E2]-N6-octanoyl-L-lysine + Acyl-carrier protein (R12427, EC 2.3.1.181). Catalysed by lipoyl(octanoyl) transferase: AZE99_08265.
2. [Lipoyl-carrier protein E2]-N6-octanoyl-L-lysine => Enzyme N6-(dihydrolipoyl)lysine. [Lipoyl-carrier protein E2]-N6-octanoyl-L-lysine + [Fe-S] cluster scaffold protein carrying a [4Fe-4S]2+ cluster + 2 S-Adenosyl-L-methionine + 2 Reduced [2Fe-2S] ferredoxin + 8 H+ <=> Enzyme N6-(dihydrolipoyl)lysine + [Fe-S] cluster scaffold protein + 2 Hydrogen sulfide + 4 Fe2+ + 2 L-Methionine + 2 5'-Deoxyadenosine + 2 Oxidized [2Fe-2S] ferredoxin (R12423, EC 2.8.1.8). Catalysed by lipoyl synthase: AZE99_08145.
3. From the substrate of step 1: Octanoyl-[acp] => [Glycine cleavage system H]-N6-octanoyl-L-lysine. Octanoyl-[acp] + Glycine cleavage system H <=> [Glycine cleavage system H]-N6-octanoyl-L-lysine + Acyl-carrier protein (R12428, EC 2.3.1.181). Catalysed by lipoyl(octanoyl) transferase: AZE99_08265.
4. [Glycine cleavage system H]-N6-octanoyl-L-lysine => Dihydrolipoylprotein. [Glycine cleavage system H]-N6-octanoyl-L-lysine + [Fe-S] cluster scaffold protein carrying a [4Fe-4S]2+ cluster + 2 S-Adenosyl-L-methionine + 2 Reduced [2Fe-2S] ferredoxin + 8 H+ <=> Dihydrolipoylprotein + [Fe-S] cluster scaffold protein + 2 Hydrogen sulfide + 4 Fe2+ + 2 L-Methionine + 2 5'-Deoxyadenosine + 2 Oxidized [2Fe-2S] ferredoxin (R12424, EC 2.8.1.8). Catalysed by lipoyl synthase: AZE99_08145.

Glycine cleavage system (module M00621, complete in this genome):
1. Glycine + Lipoylprotein <=> [Protein]-S8-aminomethyldihydrolipoyllysine + CO2 (R03425, EC 1.4.4.2). Catalysed by glycine cleavage system P protein (glycine dehydrogenase) subunit 1: AZE99_10620; glycine cleavage system P protein (glycine dehydrogenase) subunit 2: AZE99_10615.
2. [Protein]-S8-aminomethyldihydrolipoyllysine + Tetrahydrofolate <=> Dihydrolipoylprotein + 5,10-Methylenetetrahydrofolate + Ammonia (R04125, EC 2.1.2.10). Catalysed by glycine cleavage system T protein (aminomethyltransferase): AZE99_10630.
3. Dihydrolipoylprotein <=> Lipoylprotein. Dihydrolipoylprotein + NAD+ <=> Lipoylprotein + NADH + H+ (R03815, EC 1.8.1.4). Catalysed by dihydrolipoyl dehydrogenase: AZE99_01220, AZE99_07015, AZE99_07795.
4. From the substrate of step 2: Glycine + Tetrahydrofolate => Ammonia + 5,10-Methylenetetrahydrofolate. Glycine + Tetrahydrofolate + NAD+ <=> 5,10-Methylenetetrahydrofolate + Ammonia + CO2 + NADH + H+ (R01221, EC 1.4.1.27). Catalysed by glycine cleavage system P protein (glycine dehydrogenase) subunit 1: AZE99_10620; glycine cleavage system P protein (glycine dehydrogenase) subunit 2: AZE99_10615; dihydrolipoyl dehydrogenase: AZE99_01220, AZE99_07015, AZE99_07795; glycine cleavage system T protein (aminomethyltransferase): AZE99_10630; glycine cleavage system H protein: AZE99_10625.

Further reactions:
  Links Enzyme N6-(dihydrolipoyl)lysine + 2-Methylpropanoyl-CoA and [Dihydrolipoyllysine-residue (2-methylpropanoyl)transferase] S-(2-methylpropanoyl)dihydrolipoyllysine. 2-Methylpropanoyl-CoA + Enzyme N6-(dihydrolipoyl)lysine <=> CoA + [Dihydrolipoyllysine-residue (2-methylpropanoyl)transferase] S-(2-methylpropanoyl)dihydrolipoyllysine (R02662, EC 2.3.1.168). Catalysed by 2-oxoisovalerate dehydrogenase E2 component (dihydrolipoyl transacylase): AZE99_06000.
  Links Enzyme N6-(dihydrolipoyl)lysine + (S)-2-Methylbutanoyl-CoA and [Dihydrolipoyllysine-residue (2-methylpropanoyl)transferase] S-(2-methylbutanoyl)dihydrolipoyllysine. (S)-2-Methylbutanoyl-CoA + Enzyme N6-(dihydrolipoyl)lysine <=> CoA + [Dihydrolipoyllysine-residue (2-methylpropanoyl)transferase] S-(2-methylbutanoyl)dihydrolipoyllysine (R03174, EC 2.3.1.168). Catalysed by 2-oxoisovalerate dehydrogenase E2 component (dihydrolipoyl transacylase): AZE99_06000.
  Links Enzyme N6-(dihydrolipoyl)lysine + 3-Methylbutanoyl-CoA and [Dihydrolipoyllysine-residue (2-methylpropanoyl)transferase] S-(3-methylbutanoyl)dihydrolipoyllysine. 3-Methylbutanoyl-CoA + Enzyme N6-(dihydrolipoyl)lysine <=> CoA + [Dihydrolipoyllysine-residue (2-methylpropanoyl)transferase] S-(3-methylbutanoyl)dihydrolipoyllysine (R04097, EC 2.3.1.168). Catalysed by 2-oxoisovalerate dehydrogenase E2 component (dihydrolipoyl transacylase): AZE99_06000.
  2-Oxoglutarate + Thiamin diphosphate => 3-Carboxy-1-hydroxypropyl-ThPP. 2-Oxoglutarate + Thiamin diphosphate <=> 3-Carboxy-1-hydroxypropyl-ThPP + CO2 (R00621, EC 1.2.4.2). Catalysed by 2-oxoglutarate dehydrogenase E1 component: sucA (AZE99_01210).
  3-Carboxy-1-hydroxypropyl-ThPP + Enzyme N6-(lipoyl)lysine <=> [Dihydrolipoyllysine-residue succinyltransferase] S-succinyldihydrolipoyllysine + Thiamin diphosphate (R03316, EC 1.2.4.2). Catalysed by 2-oxoglutarate dehydrogenase E1 component: sucA.
  Links Thiamin diphosphate + 3-Methyl-2-oxobutanoic acid and 2-Methyl-1-hydroxypropyl-ThPP. 3-Methyl-2-oxobutanoic acid + Thiamin diphosphate <=> 2-Methyl-1-hydroxypropyl-ThPP + CO2 (R07599, EC 1.2.4.4). Catalysed by 2-oxoisovalerate dehydrogenase E1 component subunit alpha: AZE99_05990; 2-oxoisovalerate dehydrogenase E1 component subunit beta: AZE99_05995.
  Links 2-Methyl-1-hydroxypropyl-ThPP + Enzyme N6-(lipoyl)lysine and Thiamin diphosphate + [Dihydrolipoyllysine-residue (2-methylpropanoyl)transferase] S-(2-methylpropanoyl)dihydrolipoyllysine. 2-Methyl-1-hydroxypropyl-ThPP + Enzyme N6-(lipoyl)lysine <=> [Dihydrolipoyllysine-residue (2-methylpropanoyl)transferase] S-(2-methylpropanoyl)dihydrolipoyllysine + Thiamin diphosphate (R07600, EC 1.2.4.4). Catalysed by 2-oxoisovalerate dehydrogenase E1 component subunit alpha: AZE99_05990; 2-oxoisovalerate dehydrogenase E1 component subunit beta: AZE99_05995.
  Links Thiamin diphosphate + 4-Methyl-2-oxopentanoate and 3-Methyl-1-hydroxybutyl-ThPP. 4-Methyl-2-oxopentanoate + Thiamin diphosphate <=> 3-Methyl-1-hydroxybutyl-ThPP + CO2 (R07601, EC 1.2.4.4). Catalysed by 2-oxoisovalerate dehydrogenase E1 component subunit alpha: AZE99_05990; 2-oxoisovalerate dehydrogenase E1 component subunit beta: AZE99_05995.
  Links 3-Methyl-1-hydroxybutyl-ThPP + Enzyme N6-(lipoyl)lysine and Thiamin diphosphate + [Dihydrolipoyllysine-residue (2-methylpropanoyl)transferase] S-(3-methylbutanoyl)dihydrolipoyllysine. 3-Methyl-1-hydroxybutyl-ThPP + Enzyme N6-(lipoyl)lysine <=> [Dihydrolipoyllysine-residue (2-methylpropanoyl)transferase] S-(3-methylbutanoyl)dihydrolipoyllysine + Thiamin diphosphate (R07602, EC 1.2.4.4). Catalysed by 2-oxoisovalerate dehydrogenase E1 component subunit alpha: AZE99_05990; 2-oxoisovalerate dehydrogenase E1 component subunit beta: AZE99_05995.
  Links Thiamin diphosphate + (S)-3-Methyl-2-oxopentanoic acid and 2-Methyl-1-hydroxybutyl-ThPP. (S)-3-Methyl-2-oxopentanoic acid + Thiamin diphosphate <=> 2-Methyl-1-hydroxybutyl-ThPP + CO2 (R07603, EC 1.2.4.4). Catalysed by 2-oxoisovalerate dehydrogenase E1 component subunit alpha: AZE99_05990; 2-oxoisovalerate dehydrogenase E1 component subunit beta: AZE99_05995.
  Links 2-Methyl-1-hydroxybutyl-ThPP + Enzyme N6-(lipoyl)lysine and Thiamin diphosphate + [Dihydrolipoyllysine-residue (2-methylpropanoyl)transferase] S-(2-methylbutanoyl)dihydrolipoyllysine. 2-Methyl-1-hydroxybutyl-ThPP + Enzyme N6-(lipoyl)lysine <=> [Dihydrolipoyllysine-residue (2-methylpropanoyl)transferase] S-(2-methylbutanoyl)dihydrolipoyllysine + Thiamin diphosphate (R07604, EC 1.2.4.4). Catalysed by 2-oxoisovalerate dehydrogenase E1 component subunit alpha: AZE99_05990; 2-oxoisovalerate dehydrogenase E1 component subunit beta: AZE99_05995.
  [Dihydrolipoyllysine-residue succinyltransferase] S-glutaryldihydrolipoyllysine => Enzyme N6-(dihydrolipoyl)lysine + Glutaryl-CoA. Glutaryl-CoA + Enzyme N6-(dihydrolipoyl)lysine <=> CoA + [Dihydrolipoyllysine-residue succinyltransferase] S-glutaryldihydrolipoyllysine (R02571, EC 2.3.1.61). Catalysed by 2-oxoglutarate dehydrogenase E2 component (dihydrolipoamide succinyltransferase): AZE99_01215.
  [Dihydrolipoyllysine-residue succinyltransferase] S-succinyldihydrolipoyllysine => Succinyl-CoA + Enzyme N6-(dihydrolipoyl)lysine. Succinyl-CoA + Enzyme N6-(dihydrolipoyl)lysine <=> CoA + [Dihydrolipoyllysine-residue succinyltransferase] S-succinyldihydrolipoyllysine (R02570, EC 2.3.1.61). Catalysed by 2-oxoglutarate dehydrogenase E2 component (dihydrolipoamide succinyltransferase): AZE99_01215.

Modules complete in this genome:
  Glycine cleavage system (M00621)
  Pyruvate oxidation, pyruvate => acetyl-CoA (M00307)
  Lipoic acid biosynthesis, plants and bacteria, octanoyl-ACP => dihydrolipoyl-E2/H (M00881)
